Galactose metabolism in Saccharomyces cerevisiae S288C
Subsystem of The Consensus Genome-Scale Metabolic Model of Yeast (hongzhonglu/digital_cell_course), a genome-scale metabolic model of Saccharomyces cerevisiae S288C. It holds 5 reactions and 2 genes.

1. UTP-glucose-1-phosphate uridylyltransferase, EC 2.7.7.9
   D-glucose 1-phosphate + H+ + UTP <-> diphosphate + UDP-D-glucose  (cytoplasm)
   Genes: YHL012W or UGP1 [YKL035W]
   Evidence: PMID 7588797
   Note: MetaNetX ID curated (PR #220)

2. ATP:D-tagatose 6-phosphotransferase, EC 2.7.1.101
   ATP + D-tagatose -> ADP + H+ + D-tagatofuranose 6-phosphate  (cytoplasm)
   Note: added after the Biolog update (PR #149); seed:rxn02094;D-tagatose_C Source

3. D-tagatose 6-phosphate 4-epimerase
   D-tagatofuranose 6-phosphate <-> D-fructose 6-phosphate  (cytoplasm)
   Note: added after the Biolog update (PR #149); D-tagatose_C Source

4. a-galactosidase (stachyose), EC 3.2.1.22
   H2O + stachyose -> D-galactose + raffinose  (cytoplasm)
   Note: metabolites observed in metabolomics data (PR #156)

5. stachyose synthase, EC 2.4.1.-
   sucrose + stachyose -> 2 raffinose  (cytoplasm)
   Note: metabolites observed in metabolomics data (PR #156)